PC (cumbof/muODE): 6-hydroxymethyl-dihydropterin diphosphate biosynthesis IV (Plasmodium)
Organism: an organism or community that the file does not name
5 reactions and 1 gene.

1. GTP 7,8-8,9-dihydrolase, EC 3.5.4.16
   H2O + GTP → 2 H+ + Formate + 7,8-Dihydroneopterin 3'-triphosphate  (cytosol)
   Genes: CP102288_1_140
   KEGG R00424; MetaNetX MNXR100453

2. formamidopyrimidine nucleoside triphosphate amidohydrolase, EC 3.5.4.16
   H2O + Formamidopyrimidine nucleoside triphosphate ⇌ H+ + Formate + 2,5-Diaminopyrimidine nucleoside triphosphate  (cytosol)
   Genes: CP102288_1_140
   MetaNetX MNXR105382

3. 2,5-Diaminopyrimidine nucleoside triphosphate mutase, EC 3.5.4.16
   2,5-Diaminopyrimidine nucleoside triphosphate ⇌ 2,5-Diamino-6-(5'-triphosphoryl-3',4'-trihydroxy-2'-oxopentyl)- amino-4-oxopyrimidine  (cytosol)
   Genes: CP102288_1_140
   KEGG R05048; MetaNetX MNXR105383

4. 2-Amino-4-hydroxy-6-(erythro-1,2,3-trihydroxypropyl) dihydropteridine triphosphate hydrolase, EC 3.5.4.16
   2,5-Diamino-6-(5'-triphosphoryl-3',4'-trihydroxy-2'-oxopentyl)- amino-4-oxopyrimidine → H2O + 7,8-Dihydroneopterin 3'-triphosphate  (cytosol)
   Genes: CP102288_1_140
   KEGG R04639; MetaNetX MNXR105370

5. GTP 8,9-hydrolase, EC 3.5.4.16
   H2O + GTP → H+ + Formamidopyrimidine nucleoside triphosphate  (cytosol)
   Genes: CP102288_1_140
   MetaNetX MNXR105308